gmx (ericamanga/SoybeanSeedModel): Reactions with no subsystem (part 12 of 16)
Organism: an organism or community that the file does not name
2691 reactions and 6127 genes.

1832. RXN0_5001_c
   H2O + XYLAN => a D-xylopyranose  (cytosol)
   Genes: GLYMA.01G081300 or GLYMA.10G274700 or GLYMA.08G262800

1833. D-XYLOSE-1-DEHYDROGENASE-NADP+-RXN (D_XYLOSE_1_DEHYDROGENASE_NADP_RXN_c)
   NADP+ + a D-xylopyranose <=> H+ + NADPH + D-xylonolactone  (cytosol)
   Genes: GLYMA.09G159400 or GLYMA.02G076500

1834. RXN-14503 (RXN_14503_c)
   aldehydo-D-xylose <=> a D-xylopyranose  (cytosol)

1835. NADPH-dependent D-xylose reductase (RXN_8773_c)
   NADP+ + xylitol <=> H+ + NADPH + a D-xylopyranose  (cytosol)

1836. XYLISOM-RXN (XYLISOM_RXN_c)
   a D-xylopyranose => D-xylulose  (cytosol)
   Genes: GLYMA.17G066200

1837. L-ASPARTATE-OXID-RXN (L_ASPARTATE_OXID_RXN_p)
   L-ASPARTATE_p + oxygen => H+ + hydrogen peroxide + alpha;-iminosuccinate  (plastid)
   Genes: GLYMA.05G007600

1838. L-IDITOL-2-DEHYDROGENASE-RXN (L_IDITOL_2_DEHYDROGENASE_RXN_c)
   NAD + L-iditol => H+ + NADH + keto-L-sorbose  (cytosol)
   Genes: GLYMA.09G148100 or GLYMA.16G199200

1839. L_XYLULOSE_REDUCTASE_RXN_c
   NADP+ + xylitol <=> H+ + NADPH + L-XYLULOSE_c  (cytosol)

1840. L_ARABINITOL_4_DEHYDROGENASE_RXN_c
   NAD + L-arabitol <=> H+ + NADH + L-XYLULOSE_c  (cytosol)

1841. LACTALDEHYDE-OXI-RXN (LACTALDEHYDE_OXI_RXN_c)
   NAD + H2O + (R)-lactaldehyde => 2 H+ + NADH + (R)-lactate  (cytosol)

1842. LEGHEMOGLOBIN-REDUCTASE-RXN (LEGHEMOGLOBIN_REDUCTASE_RXN_NADP_c)
   NADPH + 2 ferrileghemoglobin => H+ + NADP+ + 2 ferroleghemoglobin  (cytosol)
   Genes: GLYMA.17G037900 or GLYMA.07G232900

1843. LEGHEMOGLOBIN-REDUCTASE-RXN (LEGHEMOGLOBIN_REDUCTASE_RXN_NAD_c)
   NADH + 2 ferrileghemoglobin => NAD + H+ + 2 ferroleghemoglobin  (cytosol)
   Genes: GLYMA.17G037900 or GLYMA.07G232900

1844. LEUKOTRIENE-A4-HYDROLASE-RXN (LEUKOTRIENE_A4_HYDROLASE_RXN_c)
   H2O + leukotriene A4 => leukotriene B4  (cytosol)
   Genes: GLYMA.20G244100

1845. LTAA-RXN (LTAA_RXN_c)
   L-allo-threonine => Acetaldehyde + Glycine  (cytosol)
   Genes: GLYMA.03G250800 or GLYMA.20G223200 or GLYMA.10G166000

1846. Linoleate_ACT_x
   coenzyme A + ATP + Linoleate => diphosphate + AMP + linoleoyl-CoA  (peroxisome)

1847. Linoleoyl-CoA_oxi (Linoleoyl_CoA_oxi_x)
   8 NAD+ + 8 H2O + 8 coenzyme A + 7 FAD + NADPH + linoleoyl-CoA => 8 NADH + 9 acetyl-CoA + 7 FADH2 + NADP+  (peroxisome)

1848. MALTODEG-RXN (MALTODEG_RXN_c)
   maltose + maltohexaose => beta;-D-glucose + maltoheptaose  (cytosol)
   Genes: GLYMA.03G121100 or GLYMA.19G125800

1849. METHYLENETHFDEHYDROG_NADP_RXN_c
   NADP+ + METHYLENE-THF_c => NADPH + 5-10-METHENYL-THF_c  (cytosol)
   Genes: GLYMA.09G262300 or GLYMA.19G209700 or GLYMA.03G065800 or GLYMA.03G212700 or GLYMA.06G316100 or GLYMA.18G229900 or GLYMA.03G000600 or GLYMA.06G315600

1850. METHENYLTHFCYCLOHYDRO_RXN_c
   H2O + 5-10-METHENYL-THF_c => H+ + 10-FORMYL-THF_c  (cytosol)
   Genes: GLYMA.19G209700 or GLYMA.06G316100 or GLYMA.03G212700 or GLYMA.09G262300 or GLYMA.18G229900 or GLYMA.06G315600 or GLYMA.03G065800 or GLYMA.03G000600 or GLYMA.03G000600 or GLYMA.03G065800 or GLYMA.06G315600 or GLYMA.18G229900 or GLYMA.09G262300 or GLYMA.03G212700 or GLYMA.06G316100 or GLYMA.19G209700

1851. METHYLMALONYL-COA-EPIM-RXN (METHYLMALONYL_COA_EPIM_RXN_c)
   (R)-methylmalonyl-CoA <=> (S)-methylmalonyl-CoA  (cytosol)
   Genes: GLYMA.13G106600 or GLYMA.17G052700

1852. MHPCHYDROL-RXN (MHPCHYDROL_RXN_c)
   H2O + (2Z,4E)-2-hydroxy-6-oxonona-2,4-diene-1,9-dioate => H+ + succinate + (2Z)-2-hydroxypenta-2,4-dienoate  (cytosol)
   Genes: GLYMA.06G057200 or GLYMA.20G025700 or GLYMA.06G140200 or GLYMA.02G116200 or GLYMA.01G058400

1853. Myristate_ACT_x
   coenzyme A + ATP + CPD-7836_x => diphosphate + AMP + myristoyl-CoA  (peroxisome)

1854. N-CARBAMOYLSARCOSINE-AMIDASE-RXN (N_CARBAMOYLSARCOSINE_AMIDASE_RXN_c)
   2 H+ + H2O + N-carbamoylsarcosine => CO2 + ammonium + sarcosine  (cytosol)
   Genes: GLYMA.08G203700

1855. sarcosine N-methyltransferase (RXN_9679_c)
   S-adenosyl-L-methionine + sarcosine => H+ + S-adenosyl-L-homocysteine + dimethylglycine  (cytosol)
   Genes: GLYMA.04G100700 or GLYMA.20G026000 or GLYMA.17G152700 or GLYMA.06G102500 or GLYMA.02G189600 or GLYMA.05G070000 or GLYMA.07G226100 or GLYMA.14G174500 or GLYMA.02G115600 or GLYMA.13G089700 or GLYMA.01G057500

1856. dimethylglycine N-methyltransferase (RXN_9680_c)
   S-adenosyl-L-methionine + dimethylglycine => H+ + S-adenosyl-L-homocysteine + glycine betaine  (cytosol)
   Genes: GLYMA.04G100700 or GLYMA.20G026000 or GLYMA.17G152700 or GLYMA.06G102500 or GLYMA.02G189600 or GLYMA.05G070000 or GLYMA.07G226100 or GLYMA.14G174500 or GLYMA.02G115600 or GLYMA.13G089700 or GLYMA.01G057500

1857. SARCOX-RXN (SARCOX_RXN_c)
   oxygen + H2O + sarcosine => hydrogen peroxide + formaldehyde + Glycine  (cytosol)
   Genes: GLYMA.04G076300

1858. NAD-KIN-RXN (NAD_KIN_RXN_c)
   NAD + ATP => H+ + NADP+ + ADP  (cytosol)
   Genes: GLYMA.12G234000 or GLYMA.13G264900 or GLYMA.04G245800 or GLYMA.12G020100 or GLYMA.13G032400 or GLYMA.11G093600 or GLYMA.14G154600 or GLYMA.06G117300

1859. NAD-KIN-RXN (NAD_KIN_RXN_p)
   NAD+ + ATP => H+ + NADP + ADP  (plastid)
   Genes: GLYMA.12G234000 or GLYMA.13G264900 or GLYMA.04G245800 or GLYMA.12G020100 or GLYMA.13G032400 or GLYMA.11G093600 or GLYMA.14G154600 or GLYMA.06G117300

1860. NADH-KINASE-RXN (NADH_KINASE_RXN_c)
   NADH + ATP => H+ + NADPH + ADP  (cytosol)
   Genes: GLYMA.12G020100 or GLYMA.11G093600 or GLYMA.12G234000 or GLYMA.13G264900

1861. NADH-KINASE-RXN (NADH_KINASE_RXN_x)
   NADH + ATP => H+ + ADP + NADPH  (peroxisome)
   Genes: GLYMA.12G020100 or GLYMA.11G093600 or GLYMA.12G234000 or GLYMA.13G264900

1862. NADPH-DEHYDROGENASE-FLAVIN-RXN (NADPH_DEHYDROGENASE_FLAVIN_RXN_c)
   NADP+ + reduced riboflavin => 2 H+ + NADPH + riboflavin  (cytosol)
   Genes: GLYMA.18G297800

1863. NADPHoxc_tx
   H+ + NADPH + 0.5 oxygen => NADP+ + H2O  (cytosol)

1864. NADPHoxp_tx
   NADPH + H+ + 0.5 oxygen => NADP + H2O  (plastid)

1865. NADPHoxx_tx
   H+ + 0.5 oxygen + NADPH => H2O + NADP+  (peroxisome)

1866. NADPYROPHOSPHAT-RXN (NADPYROPHOSPHAT_RXN_c)
   NAD + H2O => 2 H+ + Beta-nicotinamide D-ribonucleotide + AMP  (cytosol)
   Genes: GLYMA.14G004300 or GLYMA.07G204200 or GLYMA.01G206900 or GLYMA.05G247400 or GLYMA.02G130900 or GLYMA.02G118100 or GLYMA.13G171900 or GLYMA.13G232600 or GLYMA.15G080100 or GLYMA.17G005700 or GLYMA.01G090900 or GLYMA.01G206800 or GLYMA.05G063100 or GLYMA.18G076500 or GLYMA.08G055800 or GLYMA.20G062000 or GLYMA.09G014200 or GLYMA.02G131100 or GLYMA.02G300500 or GLYMA.02G244100 or GLYMA.02G118300 or GLYMA.U037000 or GLYMA.13G006700 or GLYMA.14G213400 or GLYMA.06G216700 or GLYMA.02G084600 or GLYMA.08G330100 or GLYMA.09G173400 or GLYMA.17G116600 or GLYMA.05G238100 or GLYMA.05G008300 or GLYMA.14G013500 or GLYMA.08G045200 or GLYMA.15G118900 or GLYMA.17G145100 or GLYMA.18G040900 or GLYMA.11G215700 or GLYMA.07G168600 or GLYMA.11G036300 or GLYMA.07G104200

1867. 2.7.7.1-RXN (2_7_7_1_RXN_c)
   H+ + ATP + Beta-nicotinamide D-ribonucleotide => NAD + diphosphate  (cytosol)
   Genes: GLYMA.02G300700 or GLYMA.14G013400 or GLYMA.02G300600 or GLYMA.19G097900 or GLYMA.17G150300

1868. NMNNUCLEOSID-RXN (NMNNUCLEOSID_RXN_c)
   H2O + Beta-nicotinamide D-ribonucleotide => H+ + nicotinamide + D-ribofuranose 5-phosphate  (cytosol)

1869. NICOTINAMID-RXN (NICOTINAMID_RXN_c)
   H2O + nicotinamide => ammonium + nicotinate  (cytosol)
   Genes: GLYMA.09G283200 or GLYMA.08G067600 or GLYMA.08G279200

1870. Nicotinamidase (R314_RXN_c)
   H2O + nicotinamide => H+ + ammonia + nicotinate  (cytosol)
   Genes: GLYMA.08G054300 or GLYMA.10G155400 or GLYMA.08G178700 or GLYMA.18G163700 or GLYMA.05G246300 or GLYMA.05G116700 or GLYMA.20G232900 or GLYMA.15G053800

1871. RXN-5841 (RXN_5841_c)
   H2O + Beta-nicotinamide D-ribonucleotide => phosphate + 1-(Beta-D ribofuranosyl)nicotinamide  (cytosol)

1872. nicotinamide-beta;-riboside hydrolase (RXN_8441_c)
   H2O + 1-(Beta-D ribofuranosyl)nicotinamide => H+ + D-ribofuranose + nicotinamide  (cytosol)

1873. NH4_biomass
   NH3 + H+ =>  (vacuole)

1874. NH4_tx
   <=> H+ + ammonia  (cytosol)

1875. ORNDECARBOX-RXN (ORNDECARBOX_RXN_c)
   H+ + L-ornithine => CO2 + putrescine  (cytosol)
   Genes: GLYMA.06G020300 or GLYMA.04G020200

1876. OROTPDECARB-RXN (OROTPDECARB_RXN_p)
   H+ + orotidine 5'-phosphate => CARBON-DIOXIDE_p + UMP  (plastid)
   Genes: GLYMA.20G016900 or GLYMA.17G012700 or GLYMA.13G198700 or GLYMA.15G237000 or GLYMA.11G154200 or GLYMA.20G015500

1877. UMPKI-RXN (UMPKI_RXN_p)
   ATP + UMP => ADP + UDP  (plastid)
   Genes: GLYMA.03G102700 or GLYMA.07G121000

1878. OXALATE--COA-LIGASE-RXN (OXALATE__COA_LIGASE_RXN_c)
   coenzyme A + ATP + oxalate => diphosphate + AMP + oxalyl-CoA  (cytosol)
   Genes: GLYMA.11G198300 or GLYMA.20G159300 or GLYMA.09G138100

1879. OXALYL-COA-DECARBOXYLASE-RXN (OXALYL_COA_DECARBOXYLASE_RXN_c)
   H+ + oxalyl-CoA => CO2 + formyl-CoA  (cytosol)
   Genes: GLYMA.06G253200 or GLYMA.18G188400 or GLYMA.03G085600 or GLYMA.14G207700 or GLYMA.02G238800

1880. Oleate_ACT_x
   coenzyme A + ATP + OLEATE-CPD_x => diphosphate + AMP + OLEOYL-COA_x  (peroxisome)

1881. Oleoyl-CoA_oxi (Oleoyl_CoA_oxi_x)
   8 NAD+ + 8 H2O + 8 coenzyme A + 7 FAD + OLEOYL-COA_x => 8 NADH + H+ + 9 acetyl-CoA + 7 FADH2  (peroxisome)

1882. UDP-N-acetylmuramoyl-L-alanyl-D-glutamyl-meso-2,6-diaminopimelyl-D-alanyl-D-alanine:undecaprenyl-phosphate transferase (PHOSNACMURPENTATRANS_RXN_c)
   UDP-N-acetyl-alpha;-D-muramoyl-L-alanyl-gamma;-D-glutamyl-meso-2,6-diaminopimeloyl-D-alanyl-D-alanine + di-trans,octa-cis-undecaprenyl phosphate => UMP + undecaprenyldiphospho-N-acetylmuramoyl-L-alanyl-gamma;-D-glutamyl-meso-2,6-diaminopimeloyl-D-alanyl-D-alanine  (cytosol)
   Genes: GLYMA.13G217500 or GLYMA.15G094900

1883. PHOSPHOMEVALONATE-KINASE-RXN (PHOSPHOMEVALONATE_KINASE_RXN_x)
   ATP + CPD-499_x => ADP + (R)-mevalonate diphosphate  (peroxisome)
   Genes: GLYMA.04G237000 or GLYMA.06G127200

1884. DIPHOSPHOMEVALONTE-DECARBOXYLASE-RXN (DIPHOSPHOMEVALONTE_DECARBOXYLASE_RXN_x)
   ATP + (R)-mevalonate diphosphate => ADP + CARBON-DIOXIDE_x + DELTA3-ISOPENTENYL-PP_x + Phosphate  (peroxisome)
   Genes: GLYMA.10G279800 or GLYMA.20G109900

1885. IPPISOM-RXN (IPPISOM_RXN_x)
   DELTA3-ISOPENTENYL-PP_x <=> CPD-4211_x  (peroxisome)
   Genes: GLYMA.13G072500 or GLYMA.09G250200 or GLYMA.18G242300

1886. PRAISOM-RXN (PRAISOM_RXN_p)
   N-(5-phosphoribosyl)-anthranilate <=> 1-(o-carboxyphenylamino)-1'-deoxyribulose 5'-phosphate  (plastid)
   Genes: GLYMA.18G026400 or GLYMA.11G230900

1887. IGPSYN-RXN (IGPSYN_RXN_p)
   H+ + 1-(o-carboxyphenylamino)-1'-deoxyribulose 5'-phosphate => CARBON-DIOXIDE_p + H2O + (1S,2R)-1-C-(indol-3-yl)glycerol 3-phosphate  (plastid)
   Genes: GLYMA.02G259000 or GLYMA.14G053300

1888. RXN0-2381 (RXN0_2381_p)
   (1S,2R)-1-C-(indol-3-yl)glycerol 3-phosphate => D-glyceraldehyde 3-phosphate + indole  (plastid)
   Genes: GLYMA.19G042400 or GLYMA.08G312300 or GLYMA.13G049500 or GLYMA.18G102800 or GLYMA.11G003500 or GLYMA.09G101000 or GLYMA.03G158400 or GLYMA.19G160800

1889. PROSTAGLANDIN-E-SYNTHASE-RXN (PROSTAGLANDIN_E_SYNTHASE_RXN_c)
   prostaglandin-H2 <=> prostaglandin E2  (cytosol)
   Genes: GLYMA.06G023100 or GLYMA.15G225100 or GLYMA.04G023200 or GLYMA.07G102200 or GLYMA.09G177000

1890. 1.1.1.141-RXN (1_1_1_141_RXN_c)
   NAD + prostaglandin E2 => H+ + NADH + (5Z)-(15S)-11-alpha;-hydroxy-9,15-dioxoprosta-13-enoate  (cytosol)
   Genes: GLYMA.02G133500 or GLYMA.U043300

1891. PRPPSYN-RXN (PRPPSYN_RXN_c)
   ATP + D-ribose 5-phosphate => H+ + AMP + 5-phospho-alpha;-D-ribose 1-diphosphate  (cytosol)
   Genes: GLYMA.01G026800 or GLYMA.17G153200 or GLYMA.18G107000 or GLYMA.05G070500 or GLYMA.02G038000 or GLYMA.07G122000 or GLYMA.03G100800 or GLYMA.08G309300

1892. PSEUDOURIDINE-KINASE-RXN (PSEUDOURIDINE_KINASE_RXN_c)
   ATP + pseudouridine => H+ + ADP + pseudouridine 5'-phosphate  (cytosol)
   Genes: GLYMA.20G019800

1893. RXN0-5398 (RXN0_5398_c)
   H2O + pseudouridine 5'-phosphate => uracil + D-ribofuranose 5-phosphate  (cytosol)
   Genes: GLYMA.10G220000 or GLYMA.02G202300 or GLYMA.20G171700 or GLYMA.02G233500 or GLYMA.17G075500 or GLYMA.02G233600 or GLYMA.U039500 or GLYMA.09G002700

1894. PYRNUTRANSHYDROGEN-RXN (PYRNUTRANSHYDROGEN_RXN_c)
   NAD + NADPH => NADH + NADP+  (cytosol)

1895. PYRROLINECARBREDUCT-RXN (PYRROLINECARBREDUCT_RXN_NADP_c)
   2 H+ + NADPH + (S)-1-pyrroline-5-carboxylate => NADP+ + L-proline  (cytosol)
   Genes: GLYMA.19G131500 or GLYMA.03G129100

1896. PROLINE--TRNA-LIGASE-RXN (PROLINE__TRNA_LIGASE_RXN_c)
   H+ + ATP + PRO-tRNAs_c + L-proline => diphosphate + AMP + L-prolyl-tRNApro  (cytosol)
   Genes: GLYMA.06G111200 or GLYMA.10G125700 or GLYMA.14G147200 or GLYMA.14G153800 or GLYMA.19G221400 or GLYMA.09G133200 or GLYMA.03G224500 or GLYMA.16G179800

1897. pPRO_biomass
   L-prolyl-tRNApro + Protein-polymerisation-cost_c + Protein-processing-cost_c + Protein-tranlocation-cost_c => PRO-tRNAs_c  (cytosol)

1898. PYRROLINECARBREDUCT-RXN (PYRROLINECARBREDUCT_RXN_NADP_p)
   NADPH + 2 H+ + (S)-1-pyrroline-5-carboxylate => NADP + L-Proline  (plastid)
   Genes: GLYMA.19G131500 or GLYMA.03G129100

1899. PYRROLINECARBREDUCT-RXN (PYRROLINECARBREDUCT_RXN_NAD_c)
   2 H+ + NADH + (S)-1-pyrroline-5-carboxylate => NAD + L-proline  (cytosol)
   Genes: GLYMA.19G131500 or GLYMA.03G129100

1900. PYRROLINECARBREDUCT-RXN (PYRROLINECARBREDUCT_RXN_NAD_p)
   2 H+ + NADH + (S)-1-pyrroline-5-carboxylate => NAD+ + L-Proline  (plastid)
   Genes: GLYMA.19G131500 or GLYMA.03G129100

1901. Palmitate_ACT_x
   coenzyme A + ATP + Palmitate => diphosphate + AMP + PALMITYL-COA_x  (peroxisome)

1902. Protein_Polymerisation_c
   2 H2O + 2 GTP => 2 H+ + 2 phosphate + 2 GDP + Protein-polymerisation-cost_c  (cytosol)

1903. pHIS_biomass
   L-histidyl-tRNAhis + Protein-polymerisation-cost_c + Protein-processing-cost_c + Protein-tranlocation-cost_c => HIS-tRNAs_c  (cytosol)

1904. HISTIDINE--TRNA-LIGASE-RXN (HISTIDINE__TRNA_LIGASE_RXN_c)
   H+ + ATP + L-histidine + HIS-tRNAs_c => diphosphate + AMP + L-histidyl-tRNAhis  (cytosol)
   Genes: GLYMA.02G188100 or GLYMA.03G183400 or GLYMA.05G234900 or GLYMA.10G175700 or GLYMA.08G042400

1905. pILE_biomass
   L-isoleucyl-tRNAile + Protein-polymerisation-cost_c + Protein-processing-cost_c + Protein-tranlocation-cost_c => ILE-tRNAs_c  (cytosol)

1906. ISOLEUCINE--TRNA-LIGASE-RXN (ISOLEUCINE__TRNA_LIGASE_RXN_c)
   H+ + L-Isoleucine + ATP + ILE-tRNAs_c => diphosphate + AMP + L-isoleucyl-tRNAile  (cytosol)
   Genes: GLYMA.12G020700 or GLYMA.11G094300 or GLYMA.17G026600

1907. pLYS_biomass
   L-lysyl-tRNAlys + Protein-polymerisation-cost_c + Protein-processing-cost_c + Protein-tranlocation-cost_c => LYS-tRNAs_c  (cytosol)

1908. LYSINE--TRNA-LIGASE-RXN (LYSINE__TRNA_LIGASE_RXN_c)
   H+ + L-lysine + ATP + LYS-tRNAs_c => diphosphate + AMP + L-lysyl-tRNAlys  (cytosol)
   Genes: GLYMA.20G064100 or GLYMA.17G158700 or GLYMA.11G210700 or GLYMA.10G069800 or GLYMA.17G028300 or GLYMA.07G245700 or GLYMA.03G109000

1909. pSER_biomass
   Protein-polymerisation-cost_c + Protein-processing-cost_c + Protein-tranlocation-cost_c + L-seryl-tRNAser => SER-tRNAs_c  (cytosol)

1910. SERINE--TRNA-LIGASE-RXN (SERINE__TRNA_LIGASE_RXN_c)
   H+ + ATP + L-Serine + SER-tRNAs_c => diphosphate + AMP + L-seryl-tRNAser  (cytosol)
   Genes: GLYMA.20G233300 or GLYMA.06G101300 or GLYMA.04G099400 or GLYMA.10G155000

1911. pTHR_biomass
   Protein-polymerisation-cost_c + Protein-processing-cost_c + Protein-tranlocation-cost_c + L-threonyl-tRNAthr => THR-tRNAs_c  (cytosol)

1912. THREONINE--TRNA-LIGASE-RXN (THREONINE__TRNA_LIGASE_RXN_c)
   H+ + ATP + L-Threonine + THR-tRNAs_c => diphosphate + AMP + L-threonyl-tRNAthr  (cytosol)
   Genes: GLYMA.13G024000 or GLYMA.02G032800 or GLYMA.13G023900 or GLYMA.01G032500 or GLYMA.19G191200

1913. pVAL_biomass
   Protein-polymerisation-cost_c + Protein-processing-cost_c + Protein-tranlocation-cost_c + L-valyl-tRNAval => VAL-tRNAs_c  (cytosol)

1914. VALINE--TRNA-LIGASE-RXN (VALINE__TRNA_LIGASE_RXN_c)
   H+ + L-Valine + ATP + VAL-tRNAs_c => diphosphate + AMP + L-valyl-tRNAval  (cytosol)
   Genes: GLYMA.18G051300 or GLYMA.17G187000 or GLYMA.17G186800 or GLYMA.17G186900 or GLYMA.10G239500 or GLYMA.20G155000

1915. Protein_Processing_c
   0.306 H2O + 0.306 ATP => 0.306 H+ + 0.306 phosphate + 0.306 ADP + Protein-processing-cost_c  (cytosol)

1916. Protein_Translocation_c
   1.445 H2O + 1.445 ATP => 1.445 H+ + 1.445 phosphate + 1.445 ADP + Protein-tranlocation-cost_c  (cytosol)

1917. R12-RXN (R12_RXN_c)
   hexulose 6-phosphate => beta;-D-fructofuranose 6-phosphate  (cytosol)
   Genes: GLYMA.20G157100 or GLYMA.10G237500 or GLYMA.08G083700 or GLYMA.05G129100

1918. R123-RXN (R123_RXN_c)
   H+ + H2O + N-isopropylammelide => cyanurate + isopropylamine  (cytosol)
   Genes: GLYMA.06G310300

1919. 1-octanal dehydrogenase (NAD+) (R222_RXN_c)
   NAD + H2O + octanal => 2 H+ + NADH + octanoate  (cytosol)

1920. octanoyl-CoA ligase (R223_RXN_c)
   coenzyme A + ATP + octanoate => diphosphate + AMP + octanoyl-CoA  (cytosol)

1921. RXN-12669 (RXN_12669_c)
   oxygen + octanoyl-CoA => hydrogen peroxide + trans-oct-2-enoyl-CoA  (cytosol)

1922. R267-RXN (R267_RXN_c)
   NAD + 2-hydroxy-cyclohexane-1-carbonyl-CoA => H+ + NADH + 2-ketocyclohexane-1-carbonyl-CoA  (cytosol)
   Genes: GLYMA.17G176200

1923. cyanase (R524_RXN_c)
   H+ + hydrogen carbonate + cyanate => CO2 + carbamate  (cytosol)
   Genes: GLYMA.10G005200

1924. cyanase (RXN0_5222_c)
   2 H+ + carbamate => CO2 + ammonium  (cytosol)

1925. RETICULINE-OXIDASE-RXN (RETICULINE_OXIDASE_RXN_c)
   oxygen + (S)-reticuline => H+ + hydrogen peroxide + (S)-scoulerine  (cytosol)
   Genes: GLYMA.10G177100 or GLYMA.20G213100

1926. RIBOKIN-RXN (RIBOKIN_RXN_c)
   ATP + alpha;-D-ribofuranose => H+ + ADP + alpha;-D-ribose 5-phosphate  (cytosol)
   Genes: GLYMA.15G240800 or GLYMA.13G263400 or GLYMA.13G263300 or GLYMA.03G169400 or GLYMA.13G128300 or GLYMA.10G041400

1927. RXN-14997 (RXN_14997_c)
   alpha;-D-ribose 5-phosphate <=> keto-D-ribose 5-phosphate  (cytosol)

1928. RXN-15346 (RXN_15346_c)
   beta;-D-ribose 5-phosphate <=> keto-D-ribose 5-phosphate  (cytosol)

1929. RXN-15345 (RXN_15345_c)
   alpha;-D-ribose 5-phosphate <=> beta;-D-ribose 5-phosphate  (cytosol)

1930. RNA_Processing_c
   0.4 H2O + 0.4 ATP => 0.4 H+ + 0.4 phosphate + 0.4 ADP + RNA-processing-cost_c  (cytosol)

1931. AMP_biomass
   ATP + RNA-processing-cost_c => diphosphate  (cytosol)

1932. GMP_biomass
   GTP + RNA-processing-cost_c => diphosphate  (cytosol)

1933. UMP_biomass
   UTP + RNA-processing-cost_c => diphosphate  (cytosol)

1934. 3-dehydroquinate synthase II (RXN_10032_c)
   NAD + H2O + 2-amino-3,7-dideoxy-D-threo-hept-6-ulosonate => H+ + NADH + ammonium + 3-dehydroquinate  (cytosol)
   Genes: GLYMA.19G020800 or GLYMA.13G064100

1935. RXN-10060 (RXN_10060_c)
   NADP+ + a (R)-3-hydroxycerotoyl-[acp] => H+ + NADPH + a 3-oxo-cerotoyl-[acp]  (cytosol)

1936. 3-hydroxycerotyl-[acp] dehydrase (RXN_10061_c)
   a (R)-3-hydroxycerotoyl-[acp] => H2O + a trans-hexacos-2-enoyl-[acp]  (cytosol)

1937. trans-hexacos-2-enoyl-[acp] reductase (RXN_10062_c)
   NAD + a cerotoyl-[acp] => H+ + NADH + a trans-hexacos-2-enoyl-[acp]  (cytosol)

1938. RXN-10068 (RXN_10068_c)
   ATP + isopentenyl phosphate => ADP + DELTA3-ISOPENTENYL-PP_c  (cytosol)
   Genes: GLYMA.20G046800 or GLYMA.02G112200

1939. FPPSYN-RXN (FPPSYN_RXN_c)
   DELTA3-ISOPENTENYL-PP_c + geranyl diphosphate => (2E,6E)-farnesyl diphosphate + diphosphate  (cytosol)
   Genes: GLYMA.09G015600 or GLYMA.20G047100 or GLYMA.04G177500 or GLYMA.15G121400 or GLYMA.11G197200

1940. GPPSYN-RXN (GPPSYN_RXN_c)
   CPD-4211_c + DELTA3-ISOPENTENYL-PP_c => diphosphate + geranyl diphosphate  (cytosol)
   Genes: GLYMA.11G151600 or GLYMA.09G015600 or GLYMA.02G171800 or GLYMA.05G100400 or GLYMA.17G166000 or GLYMA.20G047100 or GLYMA.04G177500 or GLYMA.15G121400 or GLYMA.11G197200

1941. RXN-5109 (RXN_5109_c)
   geranyl diphosphate => diphosphate + (E)-beta;-ocimene  (cytosol)
   Genes: GLYMA.12G102000 or GLYMA.06G302200

1942. RXN-5121 (RXN_5121_c)
   geranyl diphosphate => diphosphate + tricyclene  (cytosol)
   Genes: GLYMA.12G102000 or GLYMA.06G302200

1943. RXN-8618 (RXN_8618_c)
   H2O + geranyl diphosphate => diphosphate + geraniol  (cytosol)
   Genes: GLYMA.12G197400 or GLYMA.13G304500 or GLYMA.12G197500

1944. GERANIOL-DEHYDROGENASE-RXN (GERANIOL_DEHYDROGENASE_RXN_c)
   NADP+ + geraniol => H+ + NADPH + geranial  (cytosol)
   Genes: GLYMA.13G255300 or GLYMA.15G059500

1945. RXN-9193 (RXN_9193_c)
   geranial <=> neral  (cytosol)

1946. RXN-12307 (RXN_12307_c)
   ATP + geraniol => H+ + ADP + geranyl monophosphate  (cytosol)
   Genes: GLYMA.18G059900

1947. RXN-8197 (RXN_8197_c)
   H+ + NADPH + oxygen + geraniol => NADP+ + H2O + (6E)-8-hydroxygeraniol  (cytosol)
   Genes: GLYMA.18G223200 or GLYMA.09G076700 or GLYMA.13G265300 or GLYMA.20G148000 or GLYMA.20G147900 or GLYMA.12G160900 or GLYMA.10G200800 or GLYMA.11G108300 or GLYMA.U000100 or GLYMA.18G223000 or GLYMA.10G203500 or GLYMA.18G222900 or GLYMA.09G282300 or GLYMA.03G021200 or GLYMA.07G083000 or GLYMA.20G189600 or GLYMA.18G223100 or GLYMA.09G267300

1948. TRANS-OCTAPRENYLTRANSTRANSFERASE-RXN (TRANS_OCTAPRENYLTRANSTRANSFERASE_RXN_c)
   7 DELTA3-ISOPENTENYL-PP_c + geranyl diphosphate => 7 diphosphate + all-trans-nonaprenyl diphosphate  (cytosol)
   Genes: GLYMA.15G243100 or GLYMA.13G262200

1949. IPPISOM-RXN (IPPISOM_RXN_c)
   DELTA3-ISOPENTENYL-PP_c <=> CPD-4211_c  (cytosol)
   Genes: GLYMA.13G072500 or GLYMA.09G250200 or GLYMA.18G242300

1950. 4.2.3.27-RXN (4_2_3_27_RXN_c)
   CPD-4211_c => diphosphate + isoprene  (cytosol)
   Genes: GLYMA.12G101700 or GLYMA.10G297200 or GLYMA.13G304700 or GLYMA.20G248300 or GLYMA.13G304600 or GLYMA.20G074400 or GLYMA.09G122500 or GLYMA.13G304800

1951. RXN-4303 (RXN_4303_c)
   H+ + ATP + CPD-4211_c => diphosphate + N6-(delta;2-isopentenyl)-adenosine 5'-triphosphate  (cytosol)
   Genes: GLYMA.17G017400 or GLYMA.03G151800 or GLYMA.08G364900 or GLYMA.15G103800 or GLYMA.02G148600 or GLYMA.10G273500 or GLYMA.07G256700 or GLYMA.19G154400 or GLYMA.10G025300 or GLYMA.20G116500 or GLYMA.18G297300 or GLYMA.17G045700 or GLYMA.13G209100

1952. RXN-4305 (RXN_4305_c)
   ADP + CPD-4211_c => diphosphate + N6-(delta;2-isopentenyl)-adenosine 5'-diphosphate  (cytosol)
   Genes: GLYMA.17G017400 or GLYMA.03G151800 or GLYMA.08G364900 or GLYMA.15G103800 or GLYMA.02G148600 or GLYMA.10G273500 or GLYMA.07G256700 or GLYMA.19G154400 or GLYMA.10G025300 or GLYMA.20G116500 or GLYMA.18G297300 or GLYMA.17G045700 or GLYMA.13G209100

1953. RXN-4307 (RXN_4307_c)
   AMP + CPD-4211_c => diphosphate + N6-(delta;2-isopentenyl)-adenosine 5'-monophosphate  (cytosol)
   Genes: GLYMA.17G045700 or GLYMA.13G209100 or GLYMA.10G025300 or GLYMA.19G154400 or GLYMA.03G151800 or GLYMA.15G103800 or GLYMA.08G364900 or GLYMA.10G273500 or GLYMA.18G297300 or GLYMA.20G116500 or GLYMA.02G148600 or GLYMA.07G256700 or GLYMA.17G017400

1954. N6-(delta;2-isopentenyl)-adenosine 5'-monophosphate phosphoribohydrolase (RXN_4313_c)
   H2O + N6-(delta;2-isopentenyl)-adenosine 5'-monophosphate => D-ribofuranose 5-phosphate + N6-dimethylallyladenine  (cytosol)
   Genes: GLYMA.14G099500 or GLYMA.10G089000 or GLYMA.04G052600 or GLYMA.12G076700 or GLYMA.16G109500 or GLYMA.17G227200 or GLYMA.03G200800 or GLYMA.13G140900 or GLYMA.19G182100 or GLYMA.13G324700 or GLYMA.02G198300 or GLYMA.10G078500 or GLYMA.19G198400 or GLYMA.11G145100 or GLYMA.09G229100 or GLYMA.06G025200 or GLYMA.14G097200 or GLYMA.14G218100 or GLYMA.04G025100 or GLYMA.10G053800 or GLYMA.12G174900 or GLYMA.17G257200 or GLYMA.03G181300 or GLYMA.06G053000

1955. RXN-4621 (RXN_4621_c)
   H+ + H2O + FAD + N6-dimethylallyladenine => 3-methyl-2-butenal + adenine + FADH2  (cytosol)
   Genes: GLYMA.15G170300 or GLYMA.13G104600 or GLYMA.09G063700 or GLYMA.09G063900 or GLYMA.19G135100 or GLYMA.03G133300 or GLYMA.17G054600 or GLYMA.09G063500 or GLYMA.17G054500 or GLYMA.13G104700

1956. RXN-7225 (RXN_7225_c)
   CPD-4211_c + dalbergioidin => diphosphate + kievitone  (cytosol)

1957. RXN-7226 (RXN_7226_c)
   CPD-4211_c + 2'-hydroxygenistein => diphosphate + 2,3-dehydrokievitone  (cytosol)

1958. RXN-7227 (RXN_7227_c)
   H+ + NADPH + 2,3-dehydrokievitone => NADP+ + kievitone  (cytosol)

1959. RXN-11486 (RXN_11486_c)
   geranylgeranyl diphosphate + 5 DELTA3-ISOPENTENYL-PP_c => 5 diphosphate + all-trans-nonaprenyl diphosphate  (cytosol)
   Genes: GLYMA.17G166000 or GLYMA.02G171800 or GLYMA.05G100400 or GLYMA.11G151600 or GLYMA.13G262200 or GLYMA.15G243100

1960. RXN-8813 (RXN_8813_c)
   geranylgeranyl diphosphate + DELTA3-ISOPENTENYL-PP_c => diphosphate + geranylfarnesyl diphosphate  (cytosol)
   Genes: GLYMA.13G262200 or GLYMA.15G243100

1961. RXN-10464 (RXN_10464_c)
   oxygen + H2O + norspermine => hydrogen peroxide + 3-aminopropanal + norspermidine  (cytosol)
   Genes: GLYMA.02G018800 or GLYMA.10G090700 or GLYMA.09G227500 or GLYMA.15G276500

1962. RXN-10625 (RXN_10625_c)
   3 NADP+ + phytyl diphosphate => 3 H+ + 3 NADPH + geranylgeranyl diphosphate  (cytosol)
   Genes: GLYMA.02G273800 or GLYMA.17G100700 or GLYMA.05G026200

1963. phytoene synthase (2_5_1_32_RXN_c)
   2 geranylgeranyl diphosphate => diphosphate + prephytoene diphosphate  (cytosol)
   Genes: GLYMA.18G000600 or GLYMA.02G283400 or GLYMA.11G256400 or GLYMA.14G209700 or GLYMA.02G240200 or GLYMA.08G306200 or GLYMA.18G111900 or GLYMA.18G121500 or GLYMA.14G031200

1964. phytoene synthase (RXNARA_8002_c)
   prephytoene diphosphate => diphosphate + 15-cis-phytoene  (cytosol)
   Genes: GLYMA.18G000600 or GLYMA.02G283400 or GLYMA.11G256400 or GLYMA.14G209700 or GLYMA.02G240200 or GLYMA.08G306200 or GLYMA.18G111900 or GLYMA.18G121500 or GLYMA.14G031200

1965. RXN-11355 (RXN_11355_c)
   15-cis-phytoene + 2 a plastoquinone => 9,15,9'-tri-cis-zeta;-carotene + 2 a plastoquinol  (cytosol)
   Genes: GLYMA.11G253000 or GLYMA.18G003900 or GLYMA.05G120300

1966. RXN-11354 (RXN_11354_c)
   9,15,9'-tri-cis-zeta;-carotene => 9,9'-di-cis-zeta;-carotene  (cytosol)
   Genes: GLYMA.11G252500 or GLYMA.18G004400

1967. 15-cis-phytoene desaturase (RXN_12243_c)
   15-cis-phytoene + a plastoquinone => a plastoquinol + 15,9'-di-cis-phytofluene  (cytosol)
   Genes: GLYMA.11G253000 or GLYMA.18G003900 or GLYMA.05G120300

1968. 15-cis-phytoene desaturase (RXN_12244_c)
   a plastoquinone + 15,9'-di-cis-phytofluene => 9,15,9'-tri-cis-zeta;-carotene + a plastoquinol  (cytosol)
   Genes: GLYMA.11G253000 or GLYMA.18G003900 or GLYMA.05G120300

1969. 2.5.1.41-RXN (2_5_1_41_RXN_c)
   geranylgeranyl diphosphate + sn-glycerol 1-phosphate => diphosphate + 3-(O-geranylgeranyl)-sn-glycerol 1-phosphate  (cytosol)
   Genes: GLYMA.14G147300

1970. 5.5.1.13-RXN (5_5_1_13_RXN_c)
   geranylgeranyl diphosphate => (-)-ent-copalyl diphosphate  (cytosol)
   Genes: GLYMA.03G154400 or GLYMA.19G157000 or GLYMA.03G154700 or GLYMA.03G154500 or GLYMA.19G156800

1971. 4.2.3.19-RXN (4_2_3_19_RXN_c)
   (-)-ent-copalyl diphosphate => ent-kaurene + diphosphate  (cytosol)
   Genes: GLYMA.08G163900 or GLYMA.02G136000 or GLYMA.07G208900 or GLYMA.04G244200 or GLYMA.04G211100 or GLYMA.14G157400 or GLYMA.15G263300 or GLYMA.06G155000 or GLYMA.13G035600 or GLYMA.06G119100

1972. ent-kaurene 19-hydroxylase (1_14_13_78_RXN_c)
   H+ + NADPH + oxygen + ent-kaurene => NADP+ + H2O + ent-kaurenol  (cytosol)
   Genes: GLYMA.03G154900 or GLYMA.15G002200 or GLYMA.13G371400

1973. ent-kaurenol 19-dehydrogenase (RXN_5242_c)
   H+ + NADPH + oxygen + ent-kaurenol => NADP+ + 2 H2O + ent-kaurenal  (cytosol)
   Genes: GLYMA.03G154900 or GLYMA.15G002200 or GLYMA.13G371400

1974. ent-kaurenal 19-hydroxylase (RXN_7580_c)
   NADPH + oxygen + ent-kaurenal => NADP+ + H2O + ent-kaur-16-en-19-oate  (cytosol)
   Genes: GLYMA.03G154900 or GLYMA.15G002200 or GLYMA.13G371400

1975. ent-kaurenoate monooxygenase (1_14_13_79_RXN_c)
   H+ + NADPH + oxygen + ent-kaur-16-en-19-oate => NADP+ + H2O + ent-7alpha;-hydroxykaur-16-en-19-oate  (cytosol)
   Genes: GLYMA.15G135200 or GLYMA.09G029400

1976. ent-7alpha;-hydroxykaur-16-en-19-oate monooxygenase (RXN1F_160_c)
   H+ + NADPH + oxygen + ent-7alpha;-hydroxykaur-16-en-19-oate => NADP+ + 2 H2O + gibberellin A12-aldehyde  (cytosol)
   Genes: GLYMA.15G135200 or GLYMA.09G029400

1977. RXN-6545 (RXN_6545_c)
   H+ + NADPH + oxygen + gibberellin A12-aldehyde => NADP+ + H2O + gibberellin A14-aldehyde  (cytosol)
   Genes: GLYMA.07G015900

1978. GA12-aldehyde monooxygenase (RXN1F_161_c)
   NADPH + oxygen + gibberellin A12-aldehyde => NADP+ + H2O + gibberellin A12  (cytosol)
   Genes: GLYMA.15G135200 or GLYMA.09G029400

1979. RXN-11387 (RXN_11387_NADP_c)
   H+ + NADPH + oxygen + gibberellin A12 => NADP+ + H2O + 16alpha;, 17-epoxy gibberellin A12  (cytosol)
   Genes: GLYMA.18G218600 or GLYMA.11G201300 or GLYMA.03G106600 or GLYMA.18G218400

1980. RXN-11387 (RXN_11387_NAD_c)
   H+ + NADH + oxygen + gibberellin A12 => NAD + H2O + 16alpha;, 17-epoxy gibberellin A12  (cytosol)
   Genes: GLYMA.18G218600 or GLYMA.11G201300 or GLYMA.03G106600 or GLYMA.18G218400

1981. RXN-13189 (RXN_13189_c)
   2 H+ + 3 NADPH + 3 oxygen + ent-kaur-16-en-19-oate => 3 NADP+ + 4 H2O + gibberellin A12  (cytosol)
   Genes: GLYMA.15G135200 or GLYMA.09G029400

1982. RXN-13190 (RXN_13190_c)
   2 H+ + 3 NADPH + 3 oxygen + ent-kaurene => 3 NADP+ + 4 H2O + ent-kaur-16-en-19-oate  (cytosol)
   Genes: GLYMA.03G154900 or GLYMA.15G002200 or GLYMA.13G371400

1983. RXN-10629 (RXN_10629_c)
   NAD + 10-hydroxy-alpha;-humulene => H+ + NADH + zerumbone  (cytosol)
   Genes: GLYMA.03G208700

1984. RXN-10659 (RXN_10659_c)
   NADP+ + a 3R-hydroxy cis delta;9-hexadecenoyl-[acp] => H+ + NADPH + a 3-oxo-cis-delta;9-hexadecenoyl-[acp]  (cytosol)

1985. myristoyl-ACP hydrolase activity (RXN_10727_c)
   H2O + a myristoyl-[acp] => H+ + a holo-[acyl-carrier protein] + myristate  (cytosol)
   Genes: GLYMA.03G002300

1986. RXN-10745 (RXN_10745_NADP_c)
   H+ + NADPH + oxygen => NADP+ + hydrogen peroxide  (cytosol)
   Genes: GLYMA.20G029600 or GLYMA.08G018900 or GLYMA.07G130800 or GLYMA.08G005900 or GLYMA.05G198700 or GLYMA.06G162300 or GLYMA.03G236300 or GLYMA.05G212500 or GLYMA.11G020700 or GLYMA.19G233900 or GLYMA.20G236200 or GLYMA.09G073200 or GLYMA.04G203200 or GLYMA.10G152200 or GLYMA.01G222700 or GLYMA.15G182000 or GLYMA.05G021100 or GLYMA.17G078300

1987. RXN-10745 (RXN_10745_NAD_c)
   H+ + NADH + oxygen => NAD + hydrogen peroxide  (cytosol)
   Genes: GLYMA.20G029600 or GLYMA.08G018900 or GLYMA.07G130800 or GLYMA.08G005900 or GLYMA.05G198700 or GLYMA.06G162300 or GLYMA.03G236300 or GLYMA.05G212500 or GLYMA.11G020700 or GLYMA.19G233900 or GLYMA.20G236200 or GLYMA.09G073200 or GLYMA.04G203200 or GLYMA.10G152200 or GLYMA.01G222700 or GLYMA.15G182000 or GLYMA.05G021100 or GLYMA.17G078300

1988. RXN-10756 (RXN_10756_c)
   H2O + oleamide => oleate + ammonium  (cytosol)
   Genes: GLYMA.08G003100 or GLYMA.04G207800 or GLYMA.15G060700 or GLYMA.13G254200 or GLYMA.05G195500 or GLYMA.06G158000

1989. RXN-10763 (RXN_10763_c)
   H2O + adenosine diphosphate D-ribose => 2 H+ + AMP + alpha;-D-ribose-1-phosphate  (cytosol)
   Genes: GLYMA.05G054900 or GLYMA.11G176200 or GLYMA.18G065700 or GLYMA.05G054800

1990. RXN-10769 (RXN_10769_c)
   H2O + 4-methylumbelliferyl glucoside => beta;-D-glucose + 4-methylumbelliferone  (cytosol)
   Genes: GLYMA.09G178100 or GLYMA.07G100500 or GLYMA.11G132300

1991. RXN-10772 (RXN_10772_c)
   H2O + beta;-gentiobiose => 2 beta;-D-glucose  (cytosol)
   Genes: GLYMA.09G178100 or GLYMA.07G100500 or GLYMA.11G132300

1992. cellobiose beta;-glucosidase (RXN_10773_c)
   H2O + beta;-D-cellobiose => 2 beta;-D-glucose  (cytosol)
   Genes: GLYMA.09G178100 or GLYMA.07G100500 or GLYMA.11G132300

1993. RXN-10774 (RXN_10774_c)
   H2O + 5',5'''-diadenosine pentaphosphate => H+ + AMP + adenosine tetraphosphate  (cytosol)
   Genes: GLYMA.16G046400 or GLYMA.11G155900 or GLYMA.16G148600 or GLYMA.04G135000 or GLYMA.15G233700 or GLYMA.02G067500 or GLYMA.13G195300 or GLYMA.19G031200 or GLYMA.19G031500

1994. RXN-10811 (RXN_10811_c)
   coenzyme A + H2O => 2 H+ + adenosine 3',5'-bisphosphate + 4'-phosphopantetheine  (cytosol)
   Genes: GLYMA.07G204200 or GLYMA.13G171900 or GLYMA.13G232600 or GLYMA.15G080100

1995. RXN-10841 (RXN_10841_c)
   NADP+ + all-trans-retinol <=> H+ + NADPH + all-trans-retinal  (cytosol)
   Genes: GLYMA.18G019900 or GLYMA.09G166100 or GLYMA.11G237000 or GLYMA.02G078600 or GLYMA.16G216200 or GLYMA.06G126500 or GLYMA.18G244400 or GLYMA.04G237500 or GLYMA.02G193500 or GLYMA.09G248400

1996. retinal oxidase (RXN_13681_c)
   oxygen + H2O + all-trans-retinal => H+ + hydrogen peroxide + all-trans-retinoate  (cytosol)

1997. RXN-10862 (RXN_10862_c)
   H2O + ADP => H+ + phosphate + AMP  (cytosol)
   Genes: GLYMA.02G107700 or GLYMA.01G154700 or GLYMA.01G047100 or GLYMA.11G089700 or GLYMA.16G043500 or GLYMA.16G043300 or GLYMA.16G043400

1998. RXN-10953 (RXN_10953_c)
   H2O + 1D-myo-inositol 5-monophosphate => phosphate + myo-inositol  (cytosol)

1999. RXN-10954 (RXN_10954_c)
   H2O + 1D-myo-inositol 6-monophosphate => phosphate + myo-inositol  (cytosol)

2000. RXN-10967 (RXN_10967_c)
   H2O + 5',5'''-diadenosine hexaphosphate => H+ + AMP + adenosine pentaphosphate  (cytosol)
   Genes: GLYMA.16G046400 or GLYMA.11G155900 or GLYMA.16G148600 or GLYMA.04G135000 or GLYMA.15G233700 or GLYMA.02G067500 or GLYMA.13G195300 or GLYMA.19G031200 or GLYMA.19G031500

2001. RXN-11086 (RXN_11086_c)
   phenoxy radical VII <=> quinol vinyl ether  (cytosol)

2002. RXN-11109 (RXN_11109_c)
   H2O + ATP => H+ + phosphate + ADP  (cytosol)

2003. RXN-11112 (RXN_11112_c)
   H2O + angiotensin II => L-Phenylalanine + angiotensin-(1-7)  (cytosol)
   Genes: GLYMA.19G174600 or GLYMA.13G133300 or GLYMA.16G025500 or GLYMA.08G285100 or GLYMA.10G291000 or GLYMA.03G129900 or GLYMA.02G095700 or GLYMA.03G173700 or GLYMA.07G056500 or GLYMA.20G240100 or GLYMA.19G132200 or GLYMA.13G082400 or GLYMA.18G285700 or GLYMA.19G255200 or GLYMA.18G140500

2004. RXN-11151 (RXN_11151_c)
   H+ + NADPH + aldehydo-D-galacturonate => NADP+ + aldehydo-L-galactonate  (cytosol)

2005. galactonolactonase (RXN_11152_c)
   H+ + aldehydo-L-galactonate => H2O + L-galactono-1,4-lactone  (cytosol)

2006. anol synthase (RXN_11264_c)
   NADPH + coumaryl acetate => NADP+ + Acetate + trans-anol  (cytosol)

2007. trans-anol O-methyltransferase (RXN_9312_c)
   S-adenosyl-L-methionine + trans-anol => H+ + S-adenosyl-L-homocysteine + t-anethole  (cytosol)
   Genes: GLYMA.07G048800

2008. RXN-11388 (RXN_11388_NADP_c)
   H+ + NADPH + oxygen + gibberellin A9 => NADP+ + H2O + 16alpha;, 17-epoxy gibberellin A9  (cytosol)
   Genes: GLYMA.18G218600 or GLYMA.11G201300 or GLYMA.03G106600 or GLYMA.18G218400

2009. RXN-11388 (RXN_11388_NAD_c)
   H+ + NADH + oxygen + gibberellin A9 => NAD + H2O + 16alpha;, 17-epoxy gibberellin A9  (cytosol)
   Genes: GLYMA.18G218600 or GLYMA.11G201300 or GLYMA.03G106600 or GLYMA.18G218400

2010. 8-oxo-dGTP diphosphatase (RXN_11396_c)
   H2O + 8-oxo-dGTP => H+ + diphosphate + 8-oxo-dGMP  (cytosol)
   Genes: GLYMA.02G131100 or GLYMA.02G118300 or GLYMA.01G090900 or GLYMA.U037000 or GLYMA.02G130900 or GLYMA.12G075000 or GLYMA.02G118100

2011. RXN-11397 (RXN_11397_c)
   H2O + 8-oxo-GTP => H+ + diphosphate + 8-oxo-GMP  (cytosol)
   Genes: GLYMA.02G131100 or GLYMA.02G118300 or GLYMA.01G090900 or GLYMA.U037000 or GLYMA.02G130900 or GLYMA.02G118100

2012. RXN-11400 (RXN_11400_c)
   7,9,9'-cis-neurosporene => 9'-cis-neurosporene  (cytosol)
   Genes: GLYMA.02G188200

2013. RXN-11412 (RXN_11412_c)
   H+ + NADPH + oxygen + (Z)-phenylacetaldehyde oxime => NADP+ + 2 H2O + phenylacetonitrile oxide  (cytosol)
   Genes: GLYMA.04G189500 or GLYMA.U013600 or GLYMA.03G030800 or GLYMA.03G030300 or GLYMA.03G031400 or GLYMA.03G030600 or GLYMA.01G078300 or GLYMA.U013700 or GLYMA.03G030900 or GLYMA.03G031200 or GLYMA.03G031000 or GLYMA.03G029900 or GLYMA.17G255900 or GLYMA.18G100500 or GLYMA.03G030400 or GLYMA.03G030100

2014. RXN_11414_c
   H+ + NADPH + oxygen + 3-METHYLTHIOPROPANALDOXIME_c => NADP+ + 2 H2O + CPD-12389_c  (cytosol)

2015. RXN_11415_c
   H+ + NADPH + oxygen + CPDQT-341_c => NADP+ + 2 H2O + CPD-12392_c  (cytosol)

2016. RXN_11416_c
   NADP+ + CPDQT-343_c => H+ + NADPH + CPD-12395_c  (cytosol)

2017. RXN_11417_c
   H+ + NADPH + oxygen + CPDQT-405_c => NADP+ + 2 H2O + CPD-12398_c  (cytosol)

2018. RXN_11418_c
   H+ + NADPH + oxygen + CPDQT-350_c => NADP+ + 2 H2O + CPD-12401_c  (cytosol)

2019. RXN_11419_c
   H+ + NADPH + oxygen + CPDQT-262_c => NADP+ + 2 H2O + CPD-12404_c  (cytosol)

2020. RXN-11428 (RXN_11428_c)
   H2O + phenylacetohydroximoyl-glutathione => L-glutamate + phenylacetohydroximoyl-cysteinylglycine  (cytosol)
   Genes: GLYMA.13G255900 or GLYMA.08G066900 or GLYMA.07G183100 or GLYMA.17G070700